Pyruvate metabolism in Escherichia coli NE037
Subsystem of AGORA2 Escherichia coli NE037, a genome-scale metabolic model of Escherichia coli NE037, version 2.01. It holds 35 reactions and 69 genes.

- H2O + S-(2-Hydroxyacyl)glutathione <-> 2-Hydroxy carboxylate + Reduced glutathione in the cytosol. S-(2-Hydroxyacyl)glutathione hydrolase, encoded by WP_000286494.1.
- Reduced glutathione + methylglyoxal -> (R)-S-lactoylglutathionate(1-) in the cytosol. Lactoylglutathione Lyase (EC 4.4.1.5), encoded by BE98_RS14245 or WP_001237796.1.
- H2O + (R)-S-lactoylglutathionate(1-) -> Reduced glutathione + H+ + D-lactate in the cytosol. Hydroxyacylglutathione Hydrolase (EC 3.1.2.6), encoded by (WP_001052715.1 or BE98_RS02525) or WP_000286494.1.
- 2 Ferricytochrome c + D-lactate -> 2 Ferrocytochrome C + 2 H+ + Pyruvate in the cytosol. D-Lactate dehydrogenase irreversible (EC 1.1.2.4, 1.1.2.5), encoded by BE98_RS12450 or WP_000097342.1 or BE98_RS17780.
- 2-Oxobutanoate + H+ + Pyruvate -> (S)-2-Aceto-2-hydroxybutanoate + CO2 in the cytosol. 2-aceto-2-hydroxybutanoate synthase (EC 2.2.1.6), encoded by WP_000168421.1 or WP_000751612.1.
- Propanal + Pyruvate <-> 4-Hydroxy-2-oxohexanoate in the cytosol. 4-hydroxy-2-oxohexanoate pyruvate-lyase (propanal-forming), encoded by BE98_RS03795 or WP_001013510.1.
- D-lactate + NAD+ <-> H+ + NADH + Pyruvate in the cytosol. D-Lactate Dehydrogenase (EC 1.1.1.28), encoded by (BE98_RS12450 or WP_000097342.1 or BE98_RS17780) or (BE98_RS17780 or WP_000097342.1 or BE98_RS12450).
- CoA + Pyruvate -> Acetyl-CoA + Formate in the cytosol. pyruvate formate lyase (EC 2.3.1.54), encoded by (BE98_RS27800 or BE98_RS23015) or (BE98_RS06505 or BE98_RS07050 or BE98_RS27805).
- Acetaldehyde + CoA + NAD+ <-> Acetyl-CoA + H+ + NADH in the cytosol. acetaldehyde dehydrogenase (acetylating) (EC 1.2.1.10), encoded by WP_000044301.1 or BE98_RS10905 or BE98_RS19535.
- Acetyl-CoA + Carboxybiotin-carboxyl-carrier protein -> Holocarboxylase (biotin covalent bound to Lys residue of apoC) + Malonyl-CoA in the cytosol. Acetyl-CoA:carbon-dioxide ligase (ADP-forming) (EC 6.4.1.2), encoded by BE98_RS02370 and BE98_RS18730.
- Acetyl-CoA + CO2 + Reduced ferredoxin <-> CoA + Oxidized ferredoxin + H+ + Pyruvate in the cytosol. Pyruvate-flavodoxin oxidoreductase (EC 1.2.7.-) (EC 1.2.7.1), encoded by BE98_RS12435.
- H2O + Pyruvate + Ubiquinone-8 -> Acetate + CO2 + Ubiquinol-8 in the cytosol. pyruvate oxidase (EC 1.2.2.2), encoded by BE98_RS06790.
- Acetate + ATP <-> Acetyl phosphate + ADP in the cytosol. acetate kinase (EC 2.7.2.1), encoded by (BE98_RS18630 or WP_000095707.1 or BE98_RS23020) or (BE98_RS23020 or WP_001301837.1).
- Acetyl phosphate + H2O -> Acetate + H+ + phosphate in the cytosol. acylphosphatase (2) (EC 3.6.1.7), encoded by BE98_RS07395.
- Acetate + Diphosphate -> Acetyl phosphate + phosphate in the cytosol. Pyrophosphate:acetate phosphotransferase, encoded by BE98_RS03615 or WP_000855395.1 or WP_000038002.1 or WP_000661633.1 or BE98_RS04705.
- Acetyl-CoA + phosphate <-> Acetyl phosphate + CoA in the cytosol. phosphotransacetylase (EC 2.3.1.8), encoded by BE98_RS18635 or WP_000582946.1 or WP_000086716.1.
- H+ + O2 + phosphate + Pyruvate -> Acetyl phosphate + CO2 + Hydrogen peroxide in the cytosol. pyruvate oxidase (EC 1.2.3.3), encoded by WP_000815358.1.
- Formate + H+ -> CO2 + Hydrogen in the cytosol. Formate-hydrogen lyase (EC 1.2.1.2, 1.12.1.2), no gene assigned.
- D-lactate + Ubiquinone-8 -> Pyruvate + Ubiquinol-8 in the cytosol. D-lactate dehydrogenase (EC 1.1.2.4), encoded by BE98_RS17780 or WP_000097342.1 or BE98_RS12450.
- Aminoacetaldehyde + H2O + NAD+ <-> Glycine + 2 H+ + NADH in the cytosol. aldehyde dehydrogenase (aminoacetaldehyde, nad[c]) (EC 1.2.1.3), encoded by WP_001301920.1 or WP_000115947.1 or WP_001075665.1 or WP_000048659.1 or WP_000153502.1.
- (R)-Acetoin <-> (S)-Acetoin in the cytosol. (R)-Acetoin racemase, encoded by WP_000816280.1 or BE98_RS24280.
- CO2 + NADH + Succinyl-CoA -> 2-Oxoglutarate + CoA + NAD+ in the cytosol. 2-Oxogluterate synthase (EC 1.2.4.2, 1.8.1.4, 2.3.1.61), encoded by BE98_RS05630 or BE98_RS05635.
- D-Glyceraldehyde + H+ + NADH <-> Glycerol + NAD+ in the cytosol. alcohol dehydrogenase (glycerol) (EC 1.1.1.1), encoded by (BE98_RS03655 or WP_000737328.1 or BE98_RS12875 or BE98_RS10905 or BE98_RS29510 or BE98_RS25560) or WP_001186359.1.
- (S)-lactaldehyde + NAD+ -> H+ + methylglyoxal + NADH in the cytosol. Alcohol Dehydrogenase (L-Lactaldehyde) (EC 1.1.1.21, 1.1.1.6), encoded by WP_001186359.1.
- H2O + (S)-lactaldehyde + NAD+ -> 2 H+ + L-lactate + NADH in the cytosol. Lactaldehyde Dehydrogenase (EC 1.2.1.22), encoded by BE98_RS25550 or BE98_RS12545.
- L-lactate -> Acetaldehyde + Formate in the cytosol. S lactate acetaldehyde lyase formate forming, encoded by BE98_RS01300.
- 2 Ferricytochrome c + L-lactate -> 2 Ferrocytochrome C + 2 H+ + Pyruvate in the cytosol. L-Lactate dehydrogenase, irreversible, encoded by BE98_RS25650.
- L-lactate + Ubiquinone-8 -> Pyruvate + Ubiquinol-8 in the cytosol. L-Lactate dehydrogenase (ubiquinone) (EC 1.1.2.3), encoded by BE98_RS25650.
- L-lactate + Menaquinone 8 -> Menaquinol 8 + Pyruvate in the cytosol. L-Lactate dehydrogenase (menaquinone) (EC 1.1.2.3), encoded by BE98_RS25650.
- glycolaldehyde + H+ + NADH <-> 1,2-Ethanediol + NAD+ in the cytosol. Lactaldehyde reductase (glycolaldehyde), encoded by BE98_RS21270 or WP_000013588.1.
- L-malate + NADP+ -> CO2 + NADPH + Pyruvate in the cytosol. Malic Enzyme (NADP) (EC 1.1.1.40), encoded by BE98_RS19575.
- glycerone + Phosphoenolpyruvate -> Dihydroxyacetone phosphate + Pyruvate in the cytosol. Dihydroxyacetone phosphotransferase (EC 2.7.1.121), encoded by BE98_RS10690 or BE98_RS10690 or BE98_RS10690 or BE98_RS10695 or BE98_RS10690 or BE98_RS10700.
- Dihydroxyacetone phosphate -> methylglyoxal + phosphate in the cytosol. Methylglyoxal Synthase (EC 4.2.3.3), encoded by WP_000424181.1 or BE98_RS07365.
- CO2 + H2O + Phosphoenolpyruvate -> H+ + Oxaloacetate + phosphate in the cytosol. phosphoenolpyruvate carboxylase (EC 4.1.1.31), encoded by BE98_RS27825 or WP_001005582.1.
- Oxaloacetate + Diphosphate -> CO2 + Phosphoenolpyruvate + phosphate in the cytosol. Pyrophosphate:oxaloacetate carboxy-lyase (transphosphorylating), encoded by BE98_RS21970 or WP_000122080.1.